Mycobacterium tuberculosis H37Rv SEED model (ModelSEED/ProjectNotebooks): One carbon pool by folate
Organism: Mycobacterium tuberculosis H37Rv
10 reactions and 4 genes.
The model file names no subsystems; reactions are grouped by the subsystem or pathway that their identifiers have in BiGG, VMH, KEGG or MetaCyc, so a group may be only a fragment of its pathway.

1. 5,10-methylenetetrahydrofolate:NAD+ oxidoreductase (rxn00906), EC 1.5.1.15
   NAD + 5-10-Methylenetetrahydrofolate <=> NADH + 5-10-Methenyltetrahydrofolate  (cytosol)
   Genes: peg.3359

2. S-Aminomethyldihydrolipoylprotein:(6S)-tetrahydrofolate (rxn01652), EC 2.1.2.10
   H2O + 5-10-Methenyltetrahydrofolate <=> H+ + 5-Formyltetrahydrofolate  (cytosol)
   Genes: peg.2213

3. 5-Formyltetrahydrofolate cyclo-ligase (ADP-forming) (rxn01653), EC 6.3.3.2
   ATP + 5-Formyltetrahydrofolate => ADP + Phosphate + 5-10-Methenyltetrahydrofolate  (cytosol)
   Genes: unknown gene

4. 5,10-methylenetetrahydrofolate:NADP+ oxidoreductase (rxn00907), EC 1.5.1.5
   NADP + 5-10-Methylenetetrahydrofolate <=> NADPH + 5-10-Methenyltetrahydrofolate  (cytosol)
   Genes: peg.3359

5. 5,10-Methenyltetrahydrofolate 5-hydrolase(decyclizing) (rxn01211), EC 3.5.4.9
   H2O + 5-10-Methenyltetrahydrofolate <=> H+ + 10-Formyltetrahydrofolate  (cytosol)
   Genes: peg.3359

6. 10-Formyltetrahydrofolate:L-methionyl-tRNA N-formyltransferase (rxn06538), EC 2.1.2.9
   10-Formyltetrahydrofolate + L-Methionyl-tRNA => H+ + Tetrahydrofolate + N-Formylmethionyl-tRNA  (cytosol)
   Genes: peg.1408

7. Formate:tetrahydrofolate ligase (ADP-forming) (rxn00690), EC 3.5.4.9
   ATP + Formate + Tetrahydrofolate <=> ADP + Phosphate + 10-Formyltetrahydrofolate  (cytosol)
   Genes: unknown gene

8. 5,6,7,8-Tetrahydrofolate:NADP+ oxidoreductase (rxn00686), EC 1.5.1.3
   NADP + Tetrahydrofolate <=> NADPH + H+ + Dihydrofolate  (cytosol)
   Genes: peg.2765

9. Dihydrofolate:NADP+ oxidoreductase (rxn01602), EC 1.5.1.3
   NADPH + H+ + Folate => NADP + Dihydrofolate  (cytosol)
   Genes: peg.2765

10. 5-methyltetrahydrofolate:NAD+ oxidoreductase (rxn04954), EC 1.5.1.20
   NADH + H+ + 5-10-Methylenetetrahydrofolate => NAD + 5-Methyltetrahydrofolate  (cytosol)
   Genes: unknown gene